AGORA2 Pseudomonas aeruginosa MPAO1 P1: Purine synthesis
Organism: Pseudomonas aeruginosa MPAO1 P1
12 reactions and 16 genes.
Reactions are grouped by the subsystem they have in other AGORA2 strains.

- N6-(1,2-Dicarboxyethyl)-AMP ⇌ AMP + Fumarate in the cytoplasm. adenylsuccinate lyase (EC 4.3.2.2), encoded by WP_003113371.1 or O1O_RS40615 or O1O_RS36080 or WP_004345327.1 or WP_003092055.1 or WP_003113371.1 or WP_004345327.1 or O1O_RS40615 or O1O_RS36080 or WP_003092055.1. Rhea 16856; KEGG R01083; MetaNetX MNXR95493.
- (S)-2-[5-Amino-1-(5-phospho-D-ribosyl)imidazole-4-carboxamido]succinate ⇌ 5-Amino-1-(5-Phospho-D-ribosyl)imidazole-4-carboxamide + Fumarate in the cytoplasm. adenylosuccinate lyase (EC 4.3.2.2), encoded by WP_003092055.1 or WP_003113371.1 or WP_004345327.1 or O1O_RS36080 or O1O_RS40615 or WP_003092055.1 or WP_003113371.1 or WP_004345327.1 or O1O_RS40615 or O1O_RS36080. MetaNetX MNXR95494.
- 10-Formyltetrahydrofolate + 5-Amino-1-(5-Phospho-D-ribosyl)imidazole-4-carboxamide ⇌ 5-Formamido-1-(5-phospho-D-ribosyl)imidazole-4-carboxamide + 5,6,7,8-Tetrahydrofolate in the cytoplasm. Phosphoribosylaminoimidazolecarboxamide Formyltransferase (EC 2.1.2.3), encoded by 1131757.3.85_12.peg. Rhea 22195; KEGG R04560; MetaNetX MNXR95639.
- H2O + IMP ⇌ 5-Formamido-1-(5-phospho-D-ribosyl)imidazole-4-carboxamide in the cytoplasm. IMP Cyclohydrolase (EC 2.1.2.3, 3.5.4.10), encoded by 1131757.3.85_12.peg. Rhea 18448; KEGG R01127; MetaNetX MNXR100783.
- L-glutamine + H2O + 5-Phospho-alpha-D-ribose 1-diphosphate → L-glutamate + Diphosphate + 5-Phospho-beta-D-ribosylamine in the cytoplasm. Glutamine Phosphoribosyldiphosphate Amidotransferase (EC 2.4.2.14), encoded by 1131757.3.3372.peg. Rhea 14908; KEGG R01072; MetaNetX MNXR100287.
- ATP + Glycine + 5-Phospho-beta-D-ribosylamine → ADP + N1-(5-Phospho-D-ribosyl)glycinamide + H+ + phosphate in the cytoplasm. phosphoribosylglycinamide synthetase (EC 6.3.4.13), encoded by 1131757.3.84.peg. MetaNetX MNXR69784.
- 10-Formyltetrahydrofolate + N1-(5-Phospho-D-ribosyl)glycinamide → N2-Formyl-N1-(5-phospho-D-ribosyl)glycinamide + H+ + 5,6,7,8-Tetrahydrofolate in the cytoplasm. phosphoribosylglycinamide formyltransferase, irreversible (EC 2.1.2.2), encoded by 1131757.3.603_3.peg. MetaNetX MNXR2551.
- ATP + N2-Formyl-N1-(5-phospho-D-ribosyl)glycinamide + L-glutamine + H2O → ADP + 2-(Formamido)-N1-(5-phospho-D-ribosyl)acetamidine + L-glutamate + H+ + phosphate in the cytoplasm. Phosphoribosylformylglycinamidine Synthase (EC 6.3.5.3), encoded by 1131757.3.3044_5_6.peg or 1131757.3.3044_5_6.peg. MetaNetX MNXR103165.
- ATP + 2-(Formamido)-N1-(5-phospho-D-ribosyl)acetamidine → ADP + 5-amino-1-(5-phospho-D-ribosyl)imidazole + 2 H+ + phosphate in the cytoplasm. phosphoribosylaminoimidazole synthase (EC 6.3.3.1), encoded by 1131757.3.602_8.peg. MetaNetX MNXR103157.
- 5-amino-1-(5-phospho-D-ribosyl)imidazole + ATP + Bicarbonate → 5-amino-1-(5-phospho-D-ribosyl)imidazole-4-carboxylate + ADP + H+ + phosphate in the cytoplasm. Phosphoribosylaminoimidazole carboxylase (EC 4.1.1.21), encoded by 1131757.3.3760_9.peg or 1131757.3.3761_22.peg. MetaNetX MNXR79878.
- 5-amino-1-(5-phospho-D-ribosyl)imidazole-4-carboxylate + L-aspartate + ATP → (S)-2-[5-Amino-1-(5-phospho-D-ribosyl)imidazole-4-carboxamido]succinate + ADP + H+ + phosphate in the cytoplasm. phosphoribosylaminoimidazolesuccinocarboxamide synthase (EC 6.3.2.6), encoded by 1131757.3.539_10.peg. MetaNetX MNXR103158.
- ATP + Formate + N1-(5-Phospho-D-ribosyl)glycinamide → ADP + N2-Formyl-N1-(5-phospho-D-ribosyl)glycinamide + H+ + phosphate in the cytoplasm. GAR transformylase-T (EC 2.1.2.-), encoded by WP_003092658.1 or O1O_RS44700. MetaNetX MNXR2552.